Cardiolipin Biosynthesis CL(8:0/11:0/11:0/19:0) (SMP0304531)

Organism: Mus musculus
Category: Metabolite Pathway / Metabolic

Description
Cardiolipin (CL) is an important component of the inner mitochondrial membrane where it constitutes about 20% of the total lipid composition. It is essential for the optimal function of numerous enzymes that are involved in mitochondrial energy metabolism (Wikipedia). Cardiolipin biosynthesis occurs mainly in the mitochondria, but there also exists an alternative synthesis route for CDP-diacylglycerol that takes place in the endoplasmic reticulum. This second route may supplement this pathway. All membrane-localized enzymes are coloured dark green in the image. First, dihydroxyacetone phosphate (or glycerone phosphate) from glycolysis is used by the cytosolic enzyme glycerol-3-phosphate dehydrogenase [NAD(+)] to synthesize sn-glycerol 3-phosphate. Second, the mitochondrial outer membrane enzyme glycerol-3-phosphate acyltransferase esterifies an acyl-group to the sn-1 position of sn-glycerol 3-phosphate to form 1-acyl-sn-glycerol 3-phosphate (lysophosphatidic acid or LPA). Third, the enzyme 1-acyl-sn-glycerol-3-phosphate acyltransferase converts LPA into phosphatidic acid (PA or 1,2-diacyl-sn-glycerol 3-phosphate) by esterifying an acyl-group to the sn-2 position of the glycerol backbone. PA is then transferred to the inner mitochondrial membrane to continue cardiolipin synthesis. Fourth, magnesium-dependent phosphatidate cytidylyltransferase catalyzes the conversion of PA into CDP-diacylglycerol. Fifth, CDP-diacylglycerol--glycerol-3-phosphate 3-phosphatidyltransferase synthesizes phosphatidylglycerophosphate (PGP). Sixth, phosphatidylglycerophosphatase and protein-tyrosine phosphatase dephosphorylates PGP to form phosphatidylglycerol (PG). Last, cardiolipin synthase catalyzes the synthesis of cardiolipin by transferring a phosphatidyl group from a second CDP-diacylglycerol to PG. It requires a divalent metal cation cofactor.

Reactions among these elements
1. Dihydroxyacetone phosphate + NADH => Glycerol 3-phosphate + NAD; catalysed by Glycerol-3-phosphate dehydrogenase [NAD(+)], cytoplasmic (Gpd1)
2. Octanoyl-CoA + Glycerol 3-phosphate => Coenzyme A + LysoPA(8:0/0:0); catalysed by Glycerol-3-phosphate acyltransferase (Gpam)

Proteins
Glycerol-3-phosphate dehydrogenase [NAD(+)], cytoplasmic (Gpd1, P13707); Glycerol-3-phosphate dehydrogenase [NAD(+)], cytoplasmic (Gpd1, Q5DTS5); 1-Acyl-sn-glycerol-3-phosphate acyltransferase epsilon (Agpat5, Q9D1E8); 1-acyl-sn-glycerol-3-phosphate acyltransferase epsilon (Agpat5, Q8CGN6); Phosphatidate cytidylyltransferase 2 (Cds2, Q99L43); Phosphatidate cytidylyltransferase 2 (Cds2, Q6NSU1); CDP-diacylglycerol--glycerol-3-phosphate 3-phosphatidyltransferase, mitochondrial (Pgs1, Q8BHF7); CDP-diacylglycerol--glycerol-3-phosphate 3-phosphatidyltransferase, mitochondrial (Pgs1, Q8R4R7); Phosphatidylglycerophosphatase and protein-tyrosine phosphatase 1 (Ptpmt1, Q66GT5); Phosphatidylglycerophosphatase and protein-tyrosine phosphatase 1 (Ptpmt1, Q9D622); Glycerol-3-phosphate acyltransferase; Cardiolipin synthase

Genes in the diagram
Gpam, Crls1

Metabolites
Coenzyme A; Cytidine monophosphate; Cytidine triphosphate; Dihydroxyacetone phosphate; Glycerol 3-phosphate; Hydrogen Ion; LysoPA(8:0/0:0); NAD; NADH; Octanoyl-CoA; PG(16:0/16:0); Phosphate; Pyrophosphate; Undecanoyl-CoA; Water

References
PMID 3027100, PMID 3755721, PMID 3015943, PMID 1721057, PMID 16682971, PMID 16141072